One subsystem of ixeh674 (xw685813-arch/ecixeh674), a genome-scale metabolic model of an organism or community that the file does not name: 18 reactions and 25 genes.
The model file names no subsystems; reactions are grouped by the subsystem or pathway that their identifiers have in BiGG, VMH, KEGG or MetaCyc, so a group may be only a fragment of its pathway.

1. (R)-3-Hydroxytetradecanoly-[acyl-carrier-protein]:UDP-N-acetyl-glucosamine 3-O-(3-hydroxytetradecanoyl)transferase, EC 2.3.1.129
   UDP-N-acetylglucosamine + H+ + HMA → UDP-3-O-(beta-hydroxymyristoyl)-N-acetylglucosamine + ACP  (cytosol)
   Genes: Ethha_0316 and Ethha_2643

2. UDP-3-O-acetylglucosamine deacetylase, EC 3.5.1.108
   H2O + UDP-3-O-(beta-hydroxymyristoyl)-N-acetylglucosamine ⇌ Acetate + UDP-3-O-(beta-hydroxymyristoyl)-D-glucosamine  (cytosol)

3. UDP-3-O-(3-hydroxymyristoyl)glucosamine acyltransferase, EC 2.3.1.191
   UDP-3-O-(beta-hydroxymyristoyl)-D-glucosamine + HMA → UDP-2,3-bis(3-hydroxytetradecanoyl)glucosamine + ACP  (cytosol)

4. UDP-2,3-bis(3-hydroxytetradecanoyl)-beta-D-glucosamine:2,3-bis-(3-, EC 2.4.1.182
   UDP-2,3-bis(3-hydroxytetradecanoyl)glucosamine + Lipid X ⇌ UDP + Lipid A disaccharide  (cytosol)

5. ATP:2,3,2',3'-tetrakis(3-hydroxytetradecanoyl)-D-glucosaminyl-beta-, EC 2.7.1.130
   ATP + Lipid A disaccharide → ADP + H+ + Lipid IV(A)  (cytosol)

6. 3-deoxy-D-manno-octulosonic acid transferase, EC 2.4.99.12
   CMP-KDO + Lipid IV(A) ⇌ CMP + H+ + KDO-lipid IV(A)  (cytosol)

7. 3-deoxy-D-manno-octulosonic acid transferase, EC 2.4.99.13
   CMP-KDO + KDO-lipid IV(A) ⇌ CMP + H+ + kdo2-lipid iva  (cytosol)

8. Endotoxin Synthesis (lauroyl transferase), EC 2.3.1.-, 2.3.1.241
   kdo2-lipid iva + Dodecanoyl-ACP → Lauroyl-KDO2-lipid IV(A) + ACP  (cytosol)
   Genes: Ethha_1155 or Ethha_0315 or Ethha_2635 or Ethha_0770 or Ethha_0810 or Ethha_2089 or Ethha_2127 or Ethha_1088 or Ethha_1089 or Ethha_1091 or Ethha_2348 or Ethha_1163 or Ethha_2432 or Ethha_0196 or Ethha_1371 or Ethha_1401 or Ethha_1405 or Ethha_1472 or Ethha_2690 or Ethha_2728 or Ethha_2729 or Ethha_1519 or Ethha_1907

9. Endotoxin Synthesis (myristoyl transferase), EC 2.3.1.-
   Lauroyl-KDO2-lipid IV(A) + Myristoyl-ACP → kdo2-lipid a + ACP  (cytosol)
   Genes: Ethha_1155 or Ethha_0315 or Ethha_2635 or Ethha_0770 or Ethha_0810 or Ethha_2089 or Ethha_2127 or Ethha_1088 or Ethha_1089 or Ethha_1091 or Ethha_2348 or Ethha_1163 or Ethha_2432 or Ethha_0196 or Ethha_1371 or Ethha_1401 or Ethha_1405 or Ethha_1472 or Ethha_2690 or Ethha_2728 or Ethha_2729 or Ethha_1519 or Ethha_1907

10. UDP-2,3-bis(3-hydroxytetradecanoyl)glucosamine diphosphatase, EC 3.6.1.54
   H2O + UDP-2,3-bis(3-hydroxytetradecanoyl)glucosamine → 2 H+ + UMP + Lipid X  (cytosol)

11. sedoheptulose 7-phosphate isomerase, EC 5.3.1.28
   Sedoheptulose7-phosphate ⇌ D-Glycero-D-manno-heptose7-phosphate  (cytosol)

12. D-glycero-D-manno-heptose 7-phosphate kinase, EC 2.7.1.167
   ATP + D-Glycero-D-manno-heptose7-phosphate → ADP + H+ + D-Glycero-D-manno-heptose1-7-bisphosphate  (cytosol)

13. D-glycero-D-manno-heptose 1,7-bisphosphate phosphatase, EC 3.1.3.82
   H2O + D-Glycero-D-manno-heptose1-7-bisphosphate → Phosphate + D-Glycero-D-manno-heptose1-phosphate  (cytosol)

14. D-glycero-D-manno-hepose 1-phosphate adenyltransferase, EC 2.7.7.70
   ATP + D-Glycero-D-manno-heptose1-phosphate → PPi + ADP-D-glycero-D-manno-heptose  (cytosol)

15. ADP-D-glycero-D-manno-heptose 6-epimerase, EC 5.1.3.20
   ADP-D-glycero-D-manno-heptose ⇌ ADP-L-glycero-D-manno-heptose  (cytosol)

16. 2-Dehydro-3-deoxy-D-octonate-8-phosphate, EC 2.5.1.55, 4.1.2.16
   H2O + Phosphoenolpyruvate + D-Arabinose5-phosphate → Phosphate + 3-Deoxy-D-manno-octulosonate8-phosphate  (cytosol)

17. 3-Deoxy-D-manno-octulosonate-8-phosphate 8-phosphohydrolase, EC 3.1.3.45
   H2O + 3-Deoxy-D-manno-octulosonate8-phosphate ⇌ Phosphate + KDO  (cytosol)

18. CTP:3-deoxy-D-manno-octulosonate cytidylyltransferase, EC 2.7.7.38
   CTP + KDO → PPi + H+ + CMP-KDO  (cytosol)

Subsystem: Lipopolysaccharide biosynthesis